# Sulfur Metabolism (Propanesulfonate) (SMP0439092)

Organism: Prevotella copri
Category: Metabolite Pathway / Metabolic
Propagated by homology from SMP0000941

## Summary
The sulfur metabolism pathway starts in three possible ways. The first is the uptake of sulfate through an active transport reaction via a sulfate transport system containing an ATP-binding protein which hydrolyses ATP. Sulfate is converted by the sulfate adenylyltransferase enzymatic complex to adenosine phosphosulfate through the addition of adenine from a molecule of ATP, along with one phosphate group. Adenosine phosphosulfate is further converted to phoaphoadenosine phosphosulfate through an ATP hydrolysis and dehydrogenation reaction by the adenylyl-sulfate kinase. Phoaphoadenosine phosphosulfate is finally dehydrogenated and converted to sulfite by phosphoadenosine phosphosulfate reductase. This reaction requires magnesium, and adenosine 3',5'-diphosphate is the bi-product. A thioredoxin is also oxidized. Sulfite can also be produced from the dehydrogenation of cyanide along with the conversion of thiosulfate to thiocyanate by the thiosulfate sulfurtransferase enzymatic complex. Sulfite next undergoes a series of reactions that lead to the production of pyruvic acid, which is a precursor for pathways such as gluconeogenesis. The first reaction in this series is the conversion of sulfite to hydrogen sulfide through hygrogenation and the deoxygenation of sulfite to form a water molecule. The reaction is catalyzed by the sulfite reductase [NADPH] flavoprotein alpha and beta components. Siroheme, 4Fe-4S, flavin mononucleotide, and FAD function as cofactors or prosthetic groups. Hydrogen sulfide next undergoes dehydrogenation in a reversible reaction to form L-Cysteine and acetic acid, via the cysteine synthase complex and the coenzyme pyridoxal 5'-phosphate. L-Cysteine is dehydrogenated and converted to 2-aminoacrylic acid (a bronsted acid) and hydrogen sulfide(which may be reused) by a larger enzymatic complex composed of cysteine synthase A/B, protein malY, cystathionine-β-lyase, and tryptophanase, along with the coenzyme pyridoxal 5'-phosphate. 2-aminoacrylic acid isomerizes to 2-iminopropanoate, which along with a water molecule and a hydrogen ion is lastly converted to pyruvic acid and ammonium in a spontaneous fashion. The second possible initial starting point for sulfur metabolism is the import of taurine(an alternate sulfur source) into the cytoplasm via the taurine ABC transporter complex. Taurine, oxoglutaric acid, and oxygen are converted to sulfite by the alpha-ketoglutarate-dependent taurine dioxygenase. Carbon dioxide, succinic acid, and aminoacetaldehyde are bi-products of this reaction. Sulfite next enters pyruvic acid synthesis as already described. The third variant of sulfur metabolism starts with the import of an alkyl sulfate, in this case 1-butanesulfonate, into the cytoplasm via an aliphatic sulfonate ABC transporter complex which hydrolyses ATP. 1-butanesulfonate is dehydrogenated and along with oxygen is converted to sulfite and betaine aldehyde by the FMNH2-dependent alkanesulfonate monooxygenase enzyme. Water and flavin mononucleotide(which is used in a subsequent reaction as a prosthetic group) are also produced. Sulfite is next converted to pyruvic acid by the process already described.